AGORA2 Escherichia coli EC1736: Transport, periplasmatic (part 5 of 5)
Organism: Escherichia coli EC1736
1139 reactions.

923. beta-glucuronidase reaction product export SKF 104557  (N-Despropyl Ropinirole), periplasmatic
   SKF 104557 (N-Despropyl Ropinirole) [cytosol] -> SKF 104557 (N-Despropyl Ropinirole) [periplasm]

924. SKF 104557  (N-Despropyl Ropinirole) diffusion extracellular to periplasm
   SKF 104557 (N-Despropyl Ropinirole) [extracellular space] <-> SKF 104557 (N-Despropyl Ropinirole) [periplasm]

925. SKF 96990 Glucuronide diffusion extracellular to periplasm
   SKF 96990 Glucuronide [extracellular space] <-> SKF 96990 Glucuronide [periplasm]

926. Glucuronate transport in via proton symport SKF 96990 Glucuronide, periplasmatic
   proton [periplasm] + SKF 96990 Glucuronide [periplasm] -> proton [cytosol] + SKF 96990 Glucuronide [cytosol]

927. beta-glucuronidase reaction product export SKF 96990, periplasmatic
   SKF 96990 [cytosol] -> SKF 96990 [periplasm]

928. SKF 96990 diffusion extracellular to periplasm
   SKF 96990 [extracellular space] <-> SKF 96990 [periplasm]

929. SKF 89124 Glucuronide diffusion extracellular to periplasm
   SKF 89124 Glucuronide [extracellular space] <-> SKF 89124 Glucuronide [periplasm]

930. Glucuronate transport in via proton symport SKF 89124 Glucuronide, periplasmatic
   proton [periplasm] + SKF 89124 Glucuronide [periplasm] -> proton [cytosol] + SKF 89124 Glucuronide [cytosol]

931. beta-glucuronidase reaction product export Hydroxy Ropinirole, periplasmatic
   Hydroxy Ropinirole [cytosol] -> Hydroxy Ropinirole [periplasm]

932. Hydroxy Ropinirole diffusion extracellular to periplasm
   Hydroxy Ropinirole [extracellular space] <-> Hydroxy Ropinirole [periplasm]

933. rosuvastatin-glucuronide diffusion extracellular to periplasm
   rosuvastatin-glucuronide [extracellular space] <-> rosuvastatin-glucuronide [periplasm]

934. Glucuronate transport in via proton symport rosuvastatin-glucuronide, periplasmatic
   proton [periplasm] + rosuvastatin-glucuronide [periplasm] -> proton [cytosol] + rosuvastatin-glucuronide [cytosol]

935. beta-glucuronidase reaction product export rosuvastatin, periplasmatic
   rosuvastatin [cytosol] -> rosuvastatin [periplasm]

936. rosuvastatin diffusion extracellular to periplasm
   rosuvastatin [extracellular space] <-> rosuvastatin [periplasm]

937. R-6-Hydroxywarfarin Glucuronate diffusion extracellular to periplasm
   R-6-Hydroxywarfarin Glucuronate [extracellular space] <-> R-6-Hydroxywarfarin Glucuronate [periplasm]

938. Glucuronate transport in via proton symport R-6-Hydroxywarfarin Glucuronate, periplasmatic
   R-6-Hydroxywarfarin Glucuronate [periplasm] + proton [periplasm] -> R-6-Hydroxywarfarin Glucuronate [cytosol] + proton [cytosol]

939. beta-glucuronidase reaction product export R-6-Hydroxywarfarin, periplasmatic
   R-6-Hydroxywarfarin [cytosol] -> R-6-Hydroxywarfarin [periplasm]

940. R-6-Hydroxywarfarin diffusion extracellular to periplasm
   R-6-Hydroxywarfarin [extracellular space] <-> R-6-Hydroxywarfarin [periplasm]

941. R-7-Hydroxy Warfarin Glucuronate diffusion extracellular to periplasm
   R-7-Hydroxy Warfarin Glucuronate [extracellular space] <-> R-7-Hydroxy Warfarin Glucuronate [periplasm]

942. Glucuronate transport in via proton symport R-7-Hydroxy Warfarin Glucuronate, periplasmatic
   R-7-Hydroxy Warfarin Glucuronate [periplasm] + proton [periplasm] -> R-7-Hydroxy Warfarin Glucuronate [cytosol] + proton [cytosol]

943. beta-glucuronidase reaction product export R-7-Hydroxywarfarin, periplasmatic
   R-7-Hydroxywarfarin [cytosol] -> R-7-Hydroxywarfarin [periplasm]

944. R-7-Hydroxywarfarin diffusion extracellular to periplasm
   R-7-Hydroxywarfarin [extracellular space] <-> R-7-Hydroxywarfarin [periplasm]

945. R-8-Hydroxywarfarin Glucuronate diffusion extracellular to periplasm
   R-8-Hydroxywarfarin Glucuronate [extracellular space] <-> R-8-Hydroxywarfarin Glucuronate [periplasm]

946. Glucuronate transport in via proton symport R-8-Hydroxywarfarin Glucuronate, periplasmatic
   R-8-Hydroxywarfarin Glucuronate [periplasm] + proton [periplasm] -> R-8-Hydroxywarfarin Glucuronate [cytosol] + proton [cytosol]

947. beta-glucuronidase reaction product export R-8-Hydroxywarfarin, periplasmatic
   R-8-Hydroxywarfarin [cytosol] -> R-8-Hydroxywarfarin [periplasm]

948. R-8-Hydroxywarfarin diffusion extracellular to periplasm
   R-8-Hydroxywarfarin [extracellular space] <-> R-8-Hydroxywarfarin [periplasm]

949. Salicin diffusion extracellular to periplasm
   Salicin [extracellular space] <-> Salicin [periplasm]

950. salicin transport via PEP:Pyr PTS, periplasmatic
   Phosphoenolpyruvate [cytosol] + Salicin [periplasm] -> Pyruvate [cytosol] + Salicin 6-phosphate [cytosol]

951. D-glucitol diffusion extracellular to periplasm
   D-glucitol [extracellular space] <-> D-glucitol [periplasm]

952. D sorbitol transport via PEPPyr PTS, periplasmatic
   Phosphoenolpyruvate [cytosol] + D-glucitol [periplasm] -> Pyruvate [cytosol] + D-Sorbitol 6-phosphate [cytosol]

953. beta-glucuronidase reaction product export Sb-611855 (Intermediate Of M3), periplasmatic
   Sb-611855 (Intermediate Of M3) [cytosol] -> Sb-611855 (Intermediate Of M3) [periplasm]

954. Sb-611855 (Intermediate Of M3) diffusion extracellular to periplasm
   Sb-611855 (Intermediate Of M3) [extracellular space] <-> Sb-611855 (Intermediate Of M3) [periplasm]

955. beta-glucuronidase reaction product export Sb_Y (Intermediate Of M4), periplasmatic
   Sb_Y (Intermediate Of M4) [cytosol] -> Sb_Y (Intermediate Of M4) [periplasm]

956. Sb_Y (Intermediate Of M4) diffusion extracellular to periplasm
   Sb_Y (Intermediate Of M4) [extracellular space] <-> Sb_Y (Intermediate Of M4) [periplasm]

957. SCH 488128 diffusion extracellular to periplasm
   SCH 488128 [extracellular space] <-> SCH 488128 [periplasm]

958. Glucuronate transport in via proton symport SCH 488128, periplasmatic
   proton [periplasm] + SCH 488128 [periplasm] -> proton [cytosol] + SCH 488128 [cytosol]

959. SCH 57871 Glucuronide diffusion extracellular to periplasm
   SCH 57871 Glucuronide [extracellular space] <-> SCH 57871 Glucuronide [periplasm]

960. Glucuronate transport in via proton symport SCH 57871 Glucuronide, periplasmatic
   proton [periplasm] + SCH 57871 Glucuronide [periplasm] -> proton [cytosol] + SCH 57871 Glucuronide [cytosol]

961. beta-glucuronidase reaction product export SCH 57871, periplasmatic
   SCH 57871 [cytosol] -> SCH 57871 [periplasm]

962. SCH 57871 diffusion extracellular to periplasm
   SCH 57871 [extracellular space] <-> SCH 57871 [periplasm]

963. selenite diffusion extracellular to periplasm
   selenite [extracellular space] <-> selenite [periplasm]

964. selenate diffusion extracellular to periplasm
   selenate [extracellular space] <-> selenate [periplasm]

965. D-serine diffusion extracellular to periplasm
   D-serine [extracellular space] <-> D-serine [periplasm]

966. d_Serine transport via proton symport, periplasmatic
   proton [periplasm] + D-serine [periplasm] <-> proton [cytosol] + D-serine [cytosol]

967. L-serine diffusion extracellular to periplasm
   L-serine [extracellular space] <-> L-serine [periplasm]

968. Major Facilitator (Mfs) Tcdb:2.A.18.8.1, periplasmatic
   proton [periplasm] + L-serine [periplasm] -> proton [cytosol] + L-serine [cytosol]

969. Major Facilitator (Mfs) Tcdb:2.A.1.44.1, periplasmatic
   L-serine [periplasm] <-> L-serine [cytosol]

970. Nw 1689 Acyl Glucuronide diffusion extracellular to periplasm
   Nw 1689 Acyl Glucuronide [extracellular space] <-> Nw 1689 Acyl Glucuronide [periplasm]

971. Glucuronate transport in via proton symport Nw 1689 Acyl Glucuronide, periplasmatic
   proton [periplasm] + Nw 1689 Acyl Glucuronide [periplasm] -> proton [cytosol] + Nw 1689 Acyl Glucuronide [cytosol]

972. beta-glucuronidase reaction product export Nw 1689 (N-Dealkylated Safinamide), periplasmatic
   Nw 1689 (N-Dealkylated Safinamide) [cytosol] -> Nw 1689 (N-Dealkylated Safinamide) [periplasm]

973. Nw 1689 (N-Dealkylated Safinamide) diffusion extracellular to periplasm
   Nw 1689 (N-Dealkylated Safinamide) [extracellular space] <-> Nw 1689 (N-Dealkylated Safinamide) [periplasm]

974. Sulfathiazole Glucuronide diffusion extracellular to periplasm
   Sulfathiazole Glucuronide [extracellular space] <-> Sulfathiazole Glucuronide [periplasm]

975. Glucuronate transport in via proton symport Sulfathiazole Glucuronide, periplasmatic
   proton [periplasm] + Sulfathiazole Glucuronide [periplasm] -> proton [cytosol] + Sulfathiazole Glucuronide [cytosol]

976. beta-glucuronidase reaction product export Sulfathiazole, periplasmatic
   Sulfathiazole [cytosol] -> Sulfathiazole [periplasm]

977. Sulfathiazole diffusion extracellular to periplasm
   Sulfathiazole [extracellular space] <-> Sulfathiazole [periplasm]

978. Siroheme diffusion extracellular to periplasm
   Siroheme [extracellular space] <-> Siroheme [periplasm]

979. Siroheme transport via ABC system, periplasmatic
   ATP [cytosol] + Water [cytosol] + Siroheme [periplasm] -> ADP [cytosol] + proton [cytosol] + hydrogenphosphate [cytosol] + Siroheme [cytosol]

980. simvastatin-acyl-glucuronide diffusion extracellular to periplasm
   simvastatin-acyl-glucuronide [extracellular space] <-> simvastatin-acyl-glucuronide [periplasm]

981. Glucuronate transport in via proton symport simvastatin-acyl-glucuronide, periplasmatic
   proton [periplasm] + simvastatin-acyl-glucuronide [periplasm] -> proton [cytosol] + simvastatin-acyl-glucuronide [cytosol]

982. 2-Sulfamoylacetylphenol Glucuronide diffusion extracellular to periplasm
   2-Sulfamoylacetylphenol Glucuronide [extracellular space] <-> 2-Sulfamoylacetylphenol Glucuronide [periplasm]

983. Glucuronate transport in via proton symport 2-Sulfamoylacetylphenol Glucuronide, periplasmatic
   proton [periplasm] + 2-Sulfamoylacetylphenol Glucuronide [periplasm] -> proton [cytosol] + 2-Sulfamoylacetylphenol Glucuronide [cytosol]

984. beta-glucuronidase reaction product export 2-Sulfamoylacetylphenol, periplasmatic
   2-Sulfamoylacetylphenol [cytosol] -> 2-Sulfamoylacetylphenol [periplasm]

985. 2-Sulfamoylacetylphenol diffusion extracellular to periplasm
   2-Sulfamoylacetylphenol [extracellular space] <-> 2-Sulfamoylacetylphenol [periplasm]

986. beta-glucuronidase reaction product export simvastatin dihydroxy acid form, periplasmatic
   simvastatin dihydroxy acid form [cytosol] -> simvastatin dihydroxy acid form [periplasm]

987. simvastatin dihydroxy acid form diffusion extracellular to periplasm
   simvastatin dihydroxy acid form [extracellular space] <-> simvastatin dihydroxy acid form [periplasm]

988. SN38 glucuronide diffusion extracellular to periplasm
   SN38 glucuronide [extracellular space] <-> SN38 glucuronide [periplasm]

989. Glucuronate transport in via proton symport SN38 glucuronide, periplasmatic
   proton [periplasm] + SN38 glucuronide [periplasm] -> proton [cytosol] + SN38 glucuronide [cytosol]

990. beta-glucuronidase reaction product export SN-38 (active metabolite of irinotecan), periplasmatic
   SN-38 [cytosol] -> SN-38 [periplasm]

991. SN-38 diffusion extracellular to periplasm
   SN-38 [extracellular space] <-> SN-38 [periplasm]

992. sulfate diffusion extracellular to periplasm
   sulfate [extracellular space] <-> sulfate [periplasm]

993. sulfate transport in via proton symport, periplasmatic
   proton [periplasm] + sulfate [periplasm] <-> proton [cytosol] + sulfate [cytosol]

994. sulfate transport via ABC system, periplasmatic, EC 3.6.3.25
   ATP [cytosol] + Water [cytosol] + sulfate [periplasm] -> ADP [cytosol] + proton [cytosol] + hydrogenphosphate [cytosol] + sulfate [cytosol]

995. Spermidine diffusion extracellular to periplasm
   Spermidine [extracellular space] <-> Spermidine [periplasm]

996. spermidine transport via ABC system, periplasmatic, EC 3.6.3.31
   ATP [cytosol] + Water [cytosol] + Spermidine [periplasm] -> ADP [cytosol] + proton [cytosol] + hydrogenphosphate [cytosol] + Spermidine [cytosol]

997. Sulfinpyrazone Glucuronide diffusion extracellular to periplasm
   Sulfinpyrazone Glucuronide [extracellular space] <-> Sulfinpyrazone Glucuronide [periplasm]

998. Glucuronate transport in via proton symport Sulfinpyrazone Glucuronide, periplasmatic
   proton [periplasm] + Sulfinpyrazone Glucuronide [periplasm] -> proton [cytosol] + Sulfinpyrazone Glucuronide [cytosol]

999. Sulfinpyrazone Sulfone Glucuronide diffusion extracellular to periplasm
   Sulfinpyrazone Sulfone Glucuronide [extracellular space] <-> Sulfinpyrazone Sulfone Glucuronide [periplasm]

1000. Glucuronate transport in via proton symport Sulfinpyrazone Sulfone Glucuronide, periplasmatic
   proton [periplasm] + Sulfinpyrazone Sulfone Glucuronide [periplasm] -> proton [cytosol] + Sulfinpyrazone Sulfone Glucuronide [cytosol]

1001. beta-glucuronidase reaction product export Sulfinpyrazone Sulfone, periplasmatic
   Sulfinpyrazone Sulfone [cytosol] -> Sulfinpyrazone Sulfone [periplasm]

1002. Sulfinpyrazone Sulfone diffusion extracellular to periplasm
   Sulfinpyrazone Sulfone [extracellular space] <-> Sulfinpyrazone Sulfone [periplasm]

1003. beta-glucuronidase reaction product export Sulfinpyrazone, periplasmatic
   Sulfinpyrazone [cytosol] -> Sulfinpyrazone [periplasm]

1004. Sulfinpyrazone diffusion extracellular to periplasm
   Sulfinpyrazone [extracellular space] <-> Sulfinpyrazone [periplasm]

1005. Sitagliptin M3 (Ether Glucuronide Conjugate Of A Hydroxylated Derivative) diffusion extracellular to periplasm
   Sitagliptin M3 (Ether Glucuronide Conjugate Of A Hydroxylated Derivative) [extracellular space] <-> Sitagliptin M3 (Ether Glucuronide Conjugate Of A Hydroxylated Derivative) [periplasm]

1006. Glucuronate transport in via proton symport Sitagliptin M3 (Ether Glucuronide Conjugate Of A Hydroxylated Derivative), periplasm... <Preview truncated at 128 characters>
   proton [periplasm] + Sitagliptin M3 (Ether Glucuronide Conjugate Of A Hydroxylated Derivative) [periplasm] -> proton [cytosol] + Sitagliptin M3 (Ether Glucuronide Conjugate Of A Hydroxylated Derivative) [cytosol]

1007. Sitagliptin M4 (N-Carbomyl Glucuronide Conjugate) diffusion extracellular to periplasm
   Sitagliptin M4 (N-Carbomyl Glucuronide Conjugate) [extracellular space] <-> Sitagliptin M4 (N-Carbomyl Glucuronide Conjugate) [periplasm]

1008. Glucuronate transport in via proton symport Sitagliptin M4 (N-Carbomyl Glucuronide Conjugate), periplasmatic
   proton [periplasm] + Sitagliptin M4 (N-Carbomyl Glucuronide Conjugate) [periplasm] -> proton [cytosol] + Sitagliptin M4 (N-Carbomyl Glucuronide Conjugate) [cytosol]

1009. beta-glucuronidase reaction product export Sitagliptin, periplasmatic
   Sitagliptin [cytosol] -> Sitagliptin [periplasm]

1010. Sitagliptin diffusion extracellular to periplasm
   Sitagliptin [extracellular space] <-> Sitagliptin [periplasm]

1011. Sucrose diffusion extracellular to periplasm
   Sucrose [extracellular space] <-> Sucrose [periplasm]

1012. sucrose transport via PEP:Pyr PTS, periplasmatic
   Phosphoenolpyruvate [cytosol] + Sucrose [periplasm] -> Pyruvate [cytosol] + Sucrose 6-phosphate [cytosol]

1013. sulfoacetate diffusion extracellular to periplasm
   sulfoacetate [extracellular space] <-> sulfoacetate [periplasm]

1014. sulfoacetate transport via ABC system, periplasmatic
   ATP [cytosol] + Water [cytosol] + sulfoacetate [periplasm] -> ADP [cytosol] + proton [cytosol] + hydrogenphosphate [cytosol] + sulfoacetate [cytosol]

1015. S-4-Hydroxywarfarin Glucuronate diffusion extracellular to periplasm
   S-4-Hydroxywarfarin Glucuronate [extracellular space] <-> S-4-Hydroxywarfarin Glucuronate [periplasm]

1016. Glucuronate transport in via proton symport S-4-Hydroxywarfarin Glucuronate, periplasmatic
   S-4-Hydroxywarfarin Glucuronate [periplasm] + proton [periplasm] -> S-4-Hydroxywarfarin Glucuronate [cytosol] + proton [cytosol]

1017. beta-glucuronidase reaction product export S-4-Hydroxywarfarin, periplasmatic
   S-4-Hydroxywarfarin [cytosol] -> S-4-Hydroxywarfarin [periplasm]

1018. S-4-Hydroxywarfarin diffusion extracellular to periplasm
   S-4-Hydroxywarfarin [extracellular space] <-> S-4-Hydroxywarfarin [periplasm]

1019. S-6-Hydroxywarfarin Glucuronate diffusion extracellular to periplasm
   S-6-Hydroxywarfarin Glucuronate [extracellular space] <-> S-6-Hydroxywarfarin Glucuronate [periplasm]

1020. Glucuronate transport in via proton symport S-6-Hydroxywarfarin Glucuronate, periplasmatic
   S-6-Hydroxywarfarin Glucuronate [periplasm] + proton [periplasm] -> S-6-Hydroxywarfarin Glucuronate [cytosol] + proton [cytosol]

1021. beta-glucuronidase reaction product export S-6-Hydroxywarfarin, periplasmatic
   S-6-Hydroxywarfarin [cytosol] -> S-6-Hydroxywarfarin [periplasm]

1022. S-6-Hydroxywarfarin diffusion extracellular to periplasm
   S-6-Hydroxywarfarin [extracellular space] <-> S-6-Hydroxywarfarin [periplasm]

1023. D-Tagaturonate diffusion extracellular to periplasm
   D-Tagaturonate [extracellular space] <-> D-Tagaturonate [periplasm]

1024. D-Tagaturonate transport via ABC system, periplasmatic
   ATP [cytosol] + Water [cytosol] + D-Tagaturonate [periplasm] -> ADP [cytosol] + proton [cytosol] + hydrogenphosphate [cytosol] + D-Tagaturonate [cytosol]

1025. N-(2-Methyl-3-Chlorophenyl)-Anthranilic Acid diffusion extracellular to periplasm
   N-(2-Methyl-3-Chlorophenyl)-Anthranilic Acid [extracellular space] <-> N-(2-Methyl-3-Chlorophenyl)-Anthranilic Acid [periplasm]

1026. Glucuronate transport in via proton symport N-(2-Methyl-3-Chlorophenyl)-Anthranilic Acid, periplasmatic
   proton [periplasm] + N-(2-Methyl-3-Chlorophenyl)-Anthranilic Acid [periplasm] -> proton [cytosol] + N-(2-Methyl-3-Chlorophenyl)-Anthranilic Acid [cytosol]

1027. Taurine diffusion extracellular to periplasm
   Taurine [extracellular space] <-> Taurine [periplasm]

1028. taurine transport via ABC system, periplasmatic, EC 3.6.3.36
   ATP [cytosol] + Water [cytosol] + Taurine [periplasm] -> ADP [cytosol] + proton [cytosol] + hydrogenphosphate [cytosol] + Taurine [cytosol]

1029. Taurocholate diffusion extracellular to periplasm
   taurocholate [extracellular space] <-> taurocholate [periplasm]

1030. taurochenodeoxycholate diffusion extracellular to periplasm
   taurochenodeoxycholate [extracellular space] <-> taurochenodeoxycholate [periplasm]

1031. Taurodeoxycholic acid diffusion extracellular to periplasm
   Taurodeoxycholic acid [extracellular space] <-> Taurodeoxycholic acid [periplasm]

1032. Troglitazone Glucuronide diffusion extracellular to periplasm
   Troglitazone Glucuronide [extracellular space] <-> Troglitazone Glucuronide [periplasm]

1033. Glucuronate transport in via proton symport Troglitazone Glucuronide, periplasmatic
   proton [periplasm] + Troglitazone Glucuronide [periplasm] -> proton [cytosol] + Troglitazone Glucuronide [cytosol]

1034. beta-glucuronidase reaction product export Troglitazone, periplasmatic
   Troglitazone [cytosol] -> Troglitazone [periplasm]

1035. Troglitazone diffusion extracellular to periplasm
   Troglitazone [extracellular space] <-> Troglitazone [periplasm]

1036. Tetrahydrofolate secretion, periplasmatic
   5,6,7,8-Tetrahydrofolate [cytosol] -> 5,6,7,8-Tetrahydrofolate [periplasm]

1037. 5,6,7,8-Tetrahydrofolate diffusion extracellular to periplasm
   5,6,7,8-Tetrahydrofolate [extracellular space] <-> 5,6,7,8-Tetrahydrofolate [periplasm]

1038. Thiamin diffusion extracellular to periplasm
   Thiamin [extracellular space] <-> Thiamin [periplasm]

1039. thiamine transport via ABC system, periplasmatic
   ATP [cytosol] + Water [cytosol] + Thiamin [periplasm] -> ADP [cytosol] + proton [cytosol] + hydrogenphosphate [cytosol] + Thiamin [cytosol]

1040. Thiamine export via diffusion, periplasmatic
   Thiamin [cytosol] -> Thiamin [periplasm]

1041. L-threonine diffusion extracellular to periplasm
   L-threonine [extracellular space] <-> L-threonine [periplasm]

1042. L-threonine reversible transport via proton symport, periplasmatic
   proton [periplasm] + L-threonine [periplasm] <-> proton [cytosol] + L-threonine [cytosol]

1043. beta-glucuronidase reaction product export thiomethyl-sulphoxide-conjugate-acetaminophen, periplasmatic
   thiomethyl-sulphoxide-conjugate-acetaminophen [cytosol] -> thiomethyl-sulphoxide-conjugate-acetaminophen [periplasm]

1044. thiomethyl-sulphoxide-conjugate-acetaminophen diffusion extracellular to periplasm
   thiomethyl-sulphoxide-conjugate-acetaminophen [extracellular space] <-> thiomethyl-sulphoxide-conjugate-acetaminophen [periplasm]

1045. Thymidine diffusion extracellular to periplasm
   Thymidine [extracellular space] <-> Thymidine [periplasm]

1046. Thymidine Transport in via Proton Symport Reversible, periplasmatic
   proton [periplasm] + Thymidine [periplasm] <-> proton [cytosol] + Thymidine [cytosol]

1047. Thymidine Transport in via Sodium Symport, periplasmatic
   Sodium [periplasm] + Thymidine [periplasm] -> Sodium [cytosol] + Thymidine [cytosol]

1048. beta-glucuronidase reaction product export Tolfenamic Acid 1A, periplasmatic
   Tolfenamic Acid 1A [cytosol] -> Tolfenamic Acid 1A [periplasm]

1049. Tolfenamic Acid 1A diffusion extracellular to periplasm
   Tolfenamic Acid 1A [extracellular space] <-> Tolfenamic Acid 1A [periplasm]

1050. beta-glucuronidase reaction product export Tolfenamic Acid 1B, periplasmatic
   Tolfenamic Acid 1B [cytosol] -> Tolfenamic Acid 1B [periplasm]

1051. Tolfenamic Acid 1B diffusion extracellular to periplasm
   Tolfenamic Acid 1B [extracellular space] <-> Tolfenamic Acid 1B [periplasm]

1052. beta-glucuronidase reaction product export Tolfenamic Acid 1X, periplasmatic
   Tolfenamic Acid 1X [cytosol] -> Tolfenamic Acid 1X [periplasm]

1053. Tolfenamic Acid 1X diffusion extracellular to periplasm
   Tolfenamic Acid 1X [extracellular space] <-> Tolfenamic Acid 1X [periplasm]

1054. beta-glucuronidase reaction product export Tolfenamic Acid 2A, periplasmatic
   Tolfenamic Acid 2A [cytosol] -> Tolfenamic Acid 2A [periplasm]

1055. Tolfenamic Acid 2A diffusion extracellular to periplasm
   Tolfenamic Acid 2A [extracellular space] <-> Tolfenamic Acid 2A [periplasm]

1056. beta-glucuronidase reaction product export Tolfenamic Acid 2, periplasmatic
   Tolfenamic Acid 2 [cytosol] -> Tolfenamic Acid 2 [periplasm]

1057. Tolfenamic Acid 2 diffusion extracellular to periplasm
   Tolfenamic Acid 2 [extracellular space] <-> Tolfenamic Acid 2 [periplasm]

1058. beta-glucuronidase reaction product export Tolfenamic Acid 3, periplasmatic
   Tolfenamic Acid 3 [cytosol] -> Tolfenamic Acid 3 [periplasm]

1059. Tolfenamic Acid 3 diffusion extracellular to periplasm
   Tolfenamic Acid 3 [extracellular space] <-> Tolfenamic Acid 3 [periplasm]

1060. beta-glucuronidase reaction product export Tolfenamic Acid 4, periplasmatic
   Tolfenamic Acid 4 [cytosol] -> Tolfenamic Acid 4 [periplasm]

1061. Tolfenamic Acid 4 diffusion extracellular to periplasm
   Tolfenamic Acid 4 [extracellular space] <-> Tolfenamic Acid 4 [periplasm]

1062. N-(2-Hydroxymethyl-3-Chlorophenyl)-Anthranilic Acid  diffusion extracellular to periplasm
   N-(2-Hydroxymethyl-3-Chlorophenyl)-Anthranilic Acid [extracellular space] <-> N-(2-Hydroxymethyl-3-Chlorophenyl)-Anthranilic Acid [periplasm]

1063. Glucuronate transport in via proton symport N-(2-Hydroxymethyl-3-Chlorophenyl)-Anthranilic Acid, periplasmatic
   proton [periplasm] + N-(2-Hydroxymethyl-3-Chlorophenyl)-Anthranilic Acid [periplasm] -> proton [cytosol] + N-(2-Hydroxymethyl-3-Chlorophenyl)-Anthranilic Acid [cytosol]

1064. N-(2-Hydroxymethyl-3-Chloro-4-Hydroxyphenyl)-Anthranilic Acid  diffusion extracellular to periplasm
   N-(2-Hydroxymethyl-3-Chloro-4-Hydroxyphenyl)-Anthranilic Acid [extracellular space] <-> N-(2-Hydroxymethyl-3-Chloro-4-Hydroxyphenyl)-Anthranilic Acid [periplasm]

1065. Glucuronate transport in via proton symport N-(2-Hydroxymethyl-3-Chloro-4-Hydroxyphenyl)-Anthranilic Acid, periplasmatic
   proton [periplasm] + N-(2-Hydroxymethyl-3-Chloro-4-Hydroxyphenyl)-Anthranilic Acid [periplasm] -> proton [cytosol] + N-(2-Hydroxymethyl-3-Chloro-4-Hydroxyphenyl)-Anthranilic Acid [cytosol]

1066. N-(2-Formyl-3-Chlorophenyl) Anthranilic Acid  diffusion extracellular to periplasm
   N-(2-Formyl-3-Chlorophenyl) Anthranilic Acid [extracellular space] <-> N-(2-Formyl-3-Chlorophenyl) Anthranilic Acid [periplasm]

1067. Glucuronate transport in via proton symport N-(2-Formyl-3-Chlorophenyl) Anthranilic Acid, periplasmatic
   proton [periplasm] + N-(2-Formyl-3-Chlorophenyl) Anthranilic Acid [periplasm] -> proton [cytosol] + N-(2-Formyl-3-Chlorophenyl) Anthranilic Acid [cytosol]

1068. Tolfenamic Acid M4A diffusion extracellular to periplasm
   Tolfenamic Acid M4A [extracellular space] <-> Tolfenamic Acid M4A [periplasm]

1069. Glucuronate transport in via proton symport Tolfenamic Acid M4A, periplasmatic
   proton [periplasm] + Tolfenamic Acid M4A [periplasm] -> proton [cytosol] + Tolfenamic Acid M4A [cytosol]

1070. N-(2-Methyl-3- Chloro-4-Hydroxyphenyl)-Anthranilic Acid  diffusion extracellular to periplasm
   N-(2-Methyl-3- Chloro-4-Hydroxyphenyl)-Anthranilic Acid [extracellular space] <-> N-(2-Methyl-3- Chloro-4-Hydroxyphenyl)-Anthranilic Acid [periplasm]

1071. Glucuronate transport in via proton symport N-(2-Methyl-3- Chloro-4-Hydroxyphenyl)-Anthranilic Acid, periplasmatic
   proton [periplasm] + N-(2-Methyl-3- Chloro-4-Hydroxyphenyl)-Anthranilic Acid [periplasm] -> proton [cytosol] + N-(2-Methyl-3- Chloro-4-Hydroxyphenyl)-Anthranilic Acid [cytosol]

1072. Tolfenamic Acid M5A diffusion extracellular to periplasm
   Tolfenamic Acid M5A [extracellular space] <-> Tolfenamic Acid M5A [periplasm]

1073. Glucuronate transport in via proton symport Tolfenamic Acid M5A, periplasmatic
   proton [periplasm] + Tolfenamic Acid M5A [periplasm] -> proton [cytosol] + Tolfenamic Acid M5A [cytosol]

1074. Tolfenamic Acid M5B diffusion extracellular to periplasm
   Tolfenamic Acid M5B [extracellular space] <-> Tolfenamic Acid M5B [periplasm]

1075. Glucuronate transport in via proton symport Tolfenamic Acid M5B, periplasmatic
   proton [periplasm] + Tolfenamic Acid M5B [periplasm] -> proton [cytosol] + Tolfenamic Acid M5B [cytosol]

1076. N-(2-Methyl-3-Chloro-5-Hydroxyphenyl)-Anthranilic Acid  diffusion extracellular to periplasm
   N-(2-Methyl-3-Chloro-5-Hydroxyphenyl)-Anthranilic Acid [extracellular space] <-> N-(2-Methyl-3-Chloro-5-Hydroxyphenyl)-Anthranilic Acid [periplasm]

1077. Glucuronate transport in via proton symport N-(2-Methyl-3-Chloro-5-Hydroxyphenyl)-Anthranilic Acid, periplasmatic
   proton [periplasm] + N-(2-Methyl-3-Chloro-5-Hydroxyphenyl)-Anthranilic Acid [periplasm] -> proton [cytosol] + N-(2-Methyl-3-Chloro-5-Hydroxyphenyl)-Anthranilic Acid [cytosol]

1078. beta-glucuronidase reaction product export N-(2-Methyl-3-Chloro-5-Hydroxyphenyl)-Anthranilic Acid, periplasmatic
   N-(2-Methyl-3-Chloro-5-Hydroxyphenyl)-Anthranilic Acid [cytosol] -> N-(2-Methyl-3-Chloro-5-Hydroxyphenyl)-Anthranilic Acid [periplasm]

1079. N-(2-Carboxy-3-Chlorophenyl)-Anthranilic Acid  diffusion extracellular to periplasm
   N-(2-Carboxy-3-Chlorophenyl)-Anthranilic Acid [extracellular space] <-> N-(2-Carboxy-3-Chlorophenyl)-Anthranilic Acid [periplasm]

1080. Glucuronate transport in via proton symport N-(2-Carboxy-3-Chlorophenyl)-Anthranilic Acid, periplasmatic
   proton [periplasm] + N-(2-Carboxy-3-Chlorophenyl)-Anthranilic Acid [periplasm] -> proton [cytosol] + N-(2-Carboxy-3-Chlorophenyl)-Anthranilic Acid [cytosol]

1081. N-(2-Methyl-3-Chloro-4-Metoxyphenyl)-Anthranilic Acid  diffusion extracellular to periplasm
   N-(2-Methyl-3-Chloro-4-Metoxyphenyl)-Anthranilic Acid [extracellular space] <-> N-(2-Methyl-3-Chloro-4-Metoxyphenyl)-Anthranilic Acid [periplasm]

1082. Glucuronate transport in via proton symport N-(2-Methyl-3-Chloro-4-Metoxyphenyl)-Anthranilic Acid, periplasmatic
   proton [periplasm] + N-(2-Methyl-3-Chloro-4-Metoxyphenyl)-Anthranilic Acid [periplasm] -> proton [cytosol] + N-(2-Methyl-3-Chloro-4-Metoxyphenyl)-Anthranilic Acid [cytosol]

1083. beta-glucuronidase reaction product export Tolfenamic Acid, periplasmatic
   Tolfenamic Acid [cytosol] -> Tolfenamic Acid [periplasm]

1084. Tolfenamic Acid diffusion extracellular to periplasm
   Tolfenamic Acid [extracellular space] <-> Tolfenamic Acid [periplasm]

1085. Telmisartan Glucuronide diffusion extracellular to periplasm
   Telmisartan Glucuronide [extracellular space] <-> Telmisartan Glucuronide [periplasm]

1086. Glucuronate transport in via proton symport Telmisartan Glucuronide, periplasmatic
   proton [periplasm] + Telmisartan Glucuronide [periplasm] -> proton [cytosol] + Telmisartan Glucuronide [cytosol]

1087. beta-glucuronidase reaction product export Telmisartan, periplasmatic
   Telmisartan [cytosol] -> Telmisartan [periplasm]

1088. Telmisartan diffusion extracellular to periplasm
   Telmisartan [extracellular space] <-> Telmisartan [periplasm]

1089. beta-glucuronidase reaction product export thiomethyl-conjugate-acetaminophen, periplasmatic
   thiomethyl-conjugate-acetaminophen [cytosol] -> thiomethyl-conjugate-acetaminophen [periplasm]

1090. thiomethyl-conjugate-acetaminophen diffusion extracellular to periplasm
   thiomethyl-conjugate-acetaminophen [extracellular space] <-> thiomethyl-conjugate-acetaminophen [periplasm]

1091. Trimethylamine N-oxide diffusion extracellular to periplasm
   Trimethylamine N-oxide [extracellular space] <-> Trimethylamine N-oxide [periplasm]

1092. trimethylamine diffusion extracellular to periplasm
   trimethylamine [extracellular space] <-> trimethylamine [periplasm]

1093. Tolcapone N-Acetyl Amino Glucuronide diffusion extracellular to periplasm
   Tolcapone N-Acetyl Amino Glucuronide [extracellular space] <-> Tolcapone N-Acetyl Amino Glucuronide [periplasm]

1094. Glucuronate transport in via proton symport Tolcapone N-Acetyl Amino Glucuronide, periplasmatic
   proton [periplasm] + Tolcapone N-Acetyl Amino Glucuronide [periplasm] -> proton [cytosol] + Tolcapone N-Acetyl Amino Glucuronide [cytosol]

1095. beta-glucuronidase reaction product export Tolcapone N-Acetyl Amino Metabolite, periplasmatic
   Tolcapone N-Acetyl Amino Metabolite [cytosol] -> Tolcapone N-Acetyl Amino Metabolite [periplasm]

1096. Tolcapone N-Acetyl Amino Metabolite diffusion extracellular to periplasm
   Tolcapone N-Acetyl Amino Metabolite [extracellular space] <-> Tolcapone N-Acetyl Amino Metabolite [periplasm]

1097. Tolcapone Amine Glucuronide diffusion extracellular to periplasm
   Tolcapone Amine Glucuronide [extracellular space] <-> Tolcapone Amine Glucuronide [periplasm]

1098. Glucuronate transport in via proton symport Tolcapone Amine Glucuronide, periplasmatic
   proton [periplasm] + Tolcapone Amine Glucuronide [periplasm] -> proton [cytosol] + Tolcapone Amine Glucuronide [cytosol]

1099. beta-glucuronidase reaction product export Tolcapone Amine Derivative, periplasmatic
   Tolcapone Amine Derivative [cytosol] -> Tolcapone Amine Derivative [periplasm]

1100. Tolcapone Amine Derivative diffusion extracellular to periplasm
   Tolcapone Amine Derivative [extracellular space] <-> Tolcapone Amine Derivative [periplasm]

1101. Tolcapone 3-Beta-D-Glucuronide diffusion extracellular to periplasm
   Tolcapone 3-Beta-D-Glucuronide [extracellular space] <-> Tolcapone 3-Beta-D-Glucuronide [periplasm]

1102. Glucuronate transport in via proton symport Tolcapone 3-Beta-D-Glucuronide, periplasmatic
   proton [periplasm] + Tolcapone 3-Beta-D-Glucuronide [periplasm] -> proton [cytosol] + Tolcapone 3-Beta-D-Glucuronide [cytosol]

1103. beta-glucuronidase reaction product export Tolcapone?Ñ?è, periplasmatic
   Tolcapone [cytosol] -> Tolcapone [periplasm]

1104. Tolcapone?Ñ?è diffusion extracellular to periplasm
   Tolcapone [extracellular space] <-> Tolcapone [periplasm]

1105. beta-glucuronidase reaction product export Tempol Hydroxylamine, periplasmatic
   Tempol Hydroxylamine [cytosol] -> Tempol Hydroxylamine [periplasm]

1106. Tempol Hydroxylamine diffusion extracellular to periplasm
   Tempol Hydroxylamine [extracellular space] <-> Tempol Hydroxylamine [periplasm]

1107. Tempol 1-O-Glucuronide And 4-O-Glucoside diffusion extracellular to periplasm
   Tempol 1-O-Glucuronide And 4-O-Glucoside [extracellular space] <-> Tempol 1-O-Glucuronide And 4-O-Glucoside [periplasm]

1108. Glucuronate transport in via proton symport Tempol 1-O-Glucuronide And 4-O-Glucoside, periplasmatic
   proton [periplasm] + Tempol 1-O-Glucuronide And 4-O-Glucoside [periplasm] -> proton [cytosol] + Tempol 1-O-Glucuronide And 4-O-Glucoside [cytosol]

1109. Tempol 4-O-Glucuronide diffusion extracellular to periplasm
   Tempol 4-O-Glucuronide [extracellular space] <-> Tempol 4-O-Glucuronide [periplasm]

1110. Glucuronate transport in via proton symport Tempol 4-O-Glucuronide, periplasmatic
   proton [periplasm] + Tempol 4-O-Glucuronide [periplasm] -> proton [cytosol] + Tempol 4-O-Glucuronide [cytosol]

1111. beta-glucuronidase reaction product export Tempol 4-O-Glucoside, periplasmatic
   Tempol 4-O-Glucoside [cytosol] -> Tempol 4-O-Glucoside [periplasm]

1112. Tempol 4-O-Glucoside diffusion extracellular to periplasm
   Tempol 4-O-Glucoside [extracellular space] <-> Tempol 4-O-Glucoside [periplasm]

1113. Trehalose diffusion extracellular to periplasm
   Trehalose [extracellular space] <-> Trehalose [periplasm]

1114. trehalose transport via PEP:Pyr PTS, periplasmatic, EC 2.7.1.69
   Phosphoenolpyruvate [cytosol] + Trehalose [periplasm] -> Pyruvate [cytosol] + alpha,alpha-Trehalose 6-phosphate [cytosol]

1115. L-tryptophan diffusion extracellular to periplasm
   L-tryptophan [extracellular space] <-> L-tryptophan [periplasm]

1116. L-tryptophan reversible transport via proton symport, periplasmatic
   proton [periplasm] + L-tryptophan [periplasm] <-> proton [cytosol] + L-tryptophan [cytosol]

1117. thiomethyl-sulphoxide-acetaminophen-glucuronide diffusion extracellular to periplasm
   thiomethyl-sulphoxide-acetaminophen-glucuronide [extracellular space] <-> thiomethyl-sulphoxide-acetaminophen-glucuronide [periplasm]

1118. Glucuronate transport in via proton symport thiomethyl-sulphoxide-acetaminophen-glucuronide, periplasmatic
   proton [periplasm] + thiomethyl-sulphoxide-acetaminophen-glucuronide [periplasm] -> proton [cytosol] + thiomethyl-sulphoxide-acetaminophen-glucuronide [cytosol]

1119. thiosulfate(2-) diffusion extracellular to periplasm
   thiosulfate(2-) [extracellular space] <-> thiosulfate(2-) [periplasm]

1120. thiosulfate transport via ABC system, periplasmatic, EC 3.6.3.25
   ATP [cytosol] + Water [cytosol] + thiosulfate(2-) [periplasm] -> ADP [cytosol] + proton [cytosol] + hydrogenphosphate [cytosol] + thiosulfate(2-) [cytosol]

1121. tetradecanoate (n-C14:0) diffusion extracellular to periplasm
   tetradecanoate (n-C14:0) [extracellular space] <-> tetradecanoate (n-C14:0) [periplasm]

1122. Tetradecanoate transport via proton symport, periplasmatic
   proton [periplasm] + tetradecanoate (n-C14:0) [periplasm] -> proton [cytosol] + tetradecanoate (n-C14:0) [cytosol]

1123. L-tyrosine diffusion extracellular to periplasm
   L-tyrosine [extracellular space] <-> L-tyrosine [periplasm]

1124. L-tyrosine reversible transport via proton symport, periplasmatic
   proton [periplasm] + L-tyrosine [periplasm] <-> proton [cytosol] + L-tyrosine [cytosol]

1125. uracil diffusion extracellular to periplasm
   uracil [extracellular space] <-> uracil [periplasm]

1126. uracil transport in via proton symport, periplasmatic
   proton [periplasm] + uracil [periplasm] -> proton [cytosol] + uracil [cytosol]

1127. Uridine diffusion extracellular to periplasm
   Uridine [extracellular space] <-> Uridine [periplasm]

1128. Uridine Transport in via Proton Symport Reversible, periplasmatic
   proton [periplasm] + Uridine [periplasm] <-> proton [cytosol] + Uridine [cytosol]

1129. Uridine Transport in via Sodium Symport, periplasmatic
   Sodium [periplasm] + Uridine [periplasm] -> Sodium [cytosol] + Uridine [cytosol]

1130. L-valine diffusion extracellular to periplasm
   L-valine [extracellular space] <-> L-valine [periplasm]

1131. L-valine transport via ABC system, periplasmatic
   ATP [cytosol] + Water [cytosol] + L-valine [periplasm] -> ADP [cytosol] + proton [cytosol] + hydrogenphosphate [cytosol] + L-valine [cytosol]

1132. L-valine reversible transport via proton symport, periplasmatic
   proton [periplasm] + L-valine [periplasm] <-> proton [cytosol] + L-valine [cytosol]

1133. Xanthine diffusion extracellular to periplasm
   Xanthine [extracellular space] <-> Xanthine [periplasm]

1134. xanthine transport in via proton symport, periplasmatic
   proton [periplasm] + Xanthine [periplasm] -> proton [cytosol] + Xanthine [cytosol]

1135. aldehydo-D-xylose diffusion extracellular to periplasm
   aldehydo-D-xylose [extracellular space] <-> aldehydo-D-xylose [periplasm]

1136. D-xylose transport via ABC system, periplasmatic
   ATP [cytosol] + Water [cytosol] + aldehydo-D-xylose [periplasm] -> ADP [cytosol] + proton [cytosol] + hydrogenphosphate [cytosol] + aldehydo-D-xylose [cytosol]

1137. D-Xylose Reversible Transport, periplasmatic
   aldehydo-D-xylose [periplasm] <-> aldehydo-D-xylose [cytosol]

1138. Zinc diffusion extracellular to periplasm
   Zinc [extracellular space] <-> Zinc [periplasm]

1139. zinc transport via ABC system, periplasmatic, EC 3.6.3.5
   ATP [cytosol] + Water [cytosol] + Zinc [periplasm] -> ADP [cytosol] + proton [cytosol] + hydrogenphosphate [cytosol] + Zinc [cytosol]